model (SysBioChalmers/EnzymeConstrained_humanModels): Steroid metabolism
Organism: Homo sapiens
32 reactions and 38 genes.

1. 3Alpha, 7Alpha, 12Alpha-Trihydroxy-5Beta-Cholest-24-Enoyl Coenzyme A Hydratase, EC 4.2.1.107
   3alpha,7alpha,12alpha-trihydroxy-5beta-cholest-24-enoyl-CoA + H2O => (24R,25R)3alpha,7alpha,12alpha,24-tetrahydroxy-5beta-cholestanoyl-CoA  (mitochondria)
   Genes: ACAA1 and EHHADH and HSD17B4
   Evidence: PMID 10709654

2. 3-Hydroxyacyl Coenzyme A Dehydrogenase, EC 1.1.1.35, 1.1.1.211
   (24R,25R)3alpha,7alpha,12alpha,24-tetrahydroxy-5beta-cholestanoyl-CoA + NAD+ <=> 3alpha,7alpha,12alpha-trihydroxy-5beta-24-oxocholestanoyl-CoA + H+ + NADH  (mitochondria)
   Genes: HSD17B10 and HADHA and HADH
   Evidence: PMID 10709654

3. HMR_1924
   cholesterol + STAR => cholesterol-STAR  (cytosol)
   Genes: STARD7 or STARD8 or STARD13 or STARD4 or STARD5 or STARD10
   Evidence: PMID 15897605

4. HMR_1926
   cholesterol-STAR => cholesterol + STAR  (mitochondria)
   Evidence: PMID 16973755

5. HMR 1927, EC 1.14.13.-
   cholesterol + H+ + NADPH + O2 => 22beta-hydroxycholesterol + H2O + NADP+  (mitochondria)
   Genes: COQ6 or CYP4V2
   Evidence: PMID 9578606, 3024157

6. HMR_7935, EC 1.14.15.6
   cholesterol + H+ + NADPH + 2 O2 => 2 H2O + isocaproic-aldehyde + NADP+ + pregnenolone  (mitochondria)
   Genes: CYP11A1

7. HMR_2003, EC 1.1.1.213
   3alpha-hydroxy-5alpha-pregnan-20-one + NADP+ <=> 5alpha-pregnane-3,20-dione + H+ + NADPH  (cytosol)
   Genes: AKR1C1 or AKR1C3

8. Transferred to 1.3.1.30 And 1.3.1.22
   5alpha-pregnane-3,20-dione + NADP+ <=> H+ + NADPH + progesterone  (cytosol)
   Genes: SRD5A3 or SRD5A1 or SRD5A2

9. Steroid 21-Monooxygenase, EC 1.14.99.10
   H+ + NADPH + O2 + progesterone => 11-deoxycorticosterone + H2O + NADP+  (cytosol)
   Genes: CYP21A2
   Evidence: PMID 3487786, 3038528

10. HMR_7976
   H+ + NADPH + progesterone => 20alpha-hydroxy-4-pregnen-3-one + NADP+  (cytosol)
   Genes: AKR1C1

11. HMR_2004, EC 1.1.1.50
   5alpha-pregnane-3,20-dione + H+ + NADH <=> allopregnanolone + NAD+  (cytosol)
   Genes: AKR1C4
   Evidence: PMID 12416991

12. HMR_2005, EC 1.14.99.10
   allopregnanolone + H+ + NADH + O2 => 21-hydroxyallopregnanolone + H2O + NAD+  (cytosol)
   Genes: CYP21A2
   Evidence: PMID 12376740

13. HMR_4766, EC 2.4.1.17
   bilirubin + 2 UDP-glucuronate => bilirubin-bisglucuronoside + 2 UDP  (endoplasmic reticulum)
   Genes: UGT2B7
   Evidence: PMID 10575553, 12920162, 16399341

14. HMR_7940
   4-androstene-3,17-dione + NADPH + 2 O2 => estrone + formate + 2 H2O + NADP+  (endoplasmic reticulum)
   Genes: CYP2J2 or CYP2U1 or CYP2S1 or CYP4F11 or CYP3A7-CYP3A51P

15. HMR_7962, EC 2.4.1.17
   estrone + UDP-glucuronate => estrone-glucuronide + UDP  (endoplasmic reticulum)
   Genes: UGT1A1

16. HMR_7968, EC 1.1.1.62, 1.1.1.64
   estrone + H+ + NADH => estradiol-17beta + NAD+  (endoplasmic reticulum)
   Genes: HSD17B2 or HSD17B7 or HSD17B12 or HSD17B11 or HSD17B8

17. HMR_7648, EC 2.4.1.17
   estradiol-17beta + UDP-glucuronate => estradiol-17beta 3-glucuronide + UDP  (endoplasmic reticulum)
   Genes: UGT2B7

18. ESTRr
   estradiol-17beta + H+ + NADPH + O2 => estriol + H2O + NADP+  (endoplasmic reticulum)

19. HMR_7984, EC 2.4.1.17
   estriol + UDP-glucuronate => 16-glucuronide-estriol + UDP  (endoplasmic reticulum)
   Genes: UGT2B28

20. 17Beta-Estradiol 17-Dehydrogenase, EC 1.1.1.62, 1.1.1.64
   estrone [endoplasmic reticulum] + H+ [cytosol] + NADPH [endoplasmic reticulum] => estradiol-17beta [endoplasmic reticulum] + NADP+ [endoplasmic reticulum]
   Genes: HSD17B2 or HSD17B7 or HSD17B12 or HSD17B11 or HSD17B8
   Evidence: PMID 19027824

21. Testicular 17-Beta-Hydroxysteroid Dehydrogenase, EC 1.1.1.62
   estrone + H+ + NADPH => estradiol-17beta + NADP+  (endoplasmic reticulum)
   Genes: HSD17B7
   Evidence: PMID 12732193

22. HMR_7955, EC 1.1.1.239
   4-androstene-3,17-dione + H+ + NADH => NAD+ + testosterone  (endoplasmic reticulum)
   Genes: HSD17B2 or HSD17B8

23. HMR_7941
   NADPH + 2 O2 + testosterone => estradiol-17beta + formate + 2 H2O + NADP+  (endoplasmic reticulum)
   Genes: CYP2J2 or CYP2U1 or CYP2S1 or CYP4F11 or CYP3A7-CYP3A51P

24. HMR_7957, EC 1.14.14.1
   H+ + NADPH + O2 + testosterone => 19-hydroxytestosterone + H2O + NADP+  (endoplasmic reticulum)
   Genes: CYP2J2 or CYP2U1 or CYP2S1 or CYP4F11 or CYP3A7-CYP3A51P

25. HMR_7959, EC 2.4.1.17
   testosterone + UDP-glucuronate => testosterone glucuronide + UDP  (endoplasmic reticulum)
   Genes: UGT2B7

26. HMR_7965, EC 2.4.1.17
   androsterone + UDP-glucuronate => androsterone-glucuronide + UDP  (endoplasmic reticulum)
   Genes: UGT2B7

27. HMR_7970, EC 1.1.1.270
   androsterone + H+ + NADPH + 1.5 O2 => 16alpha-hydroxydehydroepiandrosterone + 2 H2O + NADP+  (endoplasmic reticulum)
   Genes: HSD17B7

28. HMR_7972, EC 5.3.3.1
   16alpha-hydroxydehydroepiandrosterone + H+ + NADPH => 5alpha-androstane-3,17-dione + H2O + NADP+  (endoplasmic reticulum)
   Genes: HSD3B1

29. HMR_7980, EC 2.4.1.17
   etiocholanolone + UDP-glucuronate => etiocholan-3alpha-ol-17-one 3-glucuronide + UDP  (endoplasmic reticulum)
   Genes: UGT1A1

30. HMR_7987, EC 2.4.1.17
   5-alpha-dihydrotestosterone + UDP-glucuronate => 5alpha-dihydrotestosterone-glucuronide + UDP  (endoplasmic reticulum)
   Genes: UGT2B28

31. Steroid Sulfotransferase, EC 2.8.2.2
   cholesterol + PAPS => cholesterol-sulfate + H+ + PAP  (cytosol)
   Genes: SULT1A3
   Evidence: PMID 12145317, 9799594

32. Estrogen Sulfotransferase, EC 2.8.2.4
   estrone + PAPS => estrone 3-sulfate + H+ + PAP  (cytosol)
   Genes: SULT1A1 or SULT1A3
   Evidence: PMID 11535246, 8185618

Genes: ACAA1, EHHADH, HSD17B4, HSD17B10, HADHA, HADH, STARD7, STARD8, STARD13, STARD4, STARD5, STARD10, COQ6, CYP4V2, SRD5A3, SRD5A1, SRD5A2, AKR1C1, AKR1C3, AKR1C4, CYP21A2, UGT2B7, CYP11A1, CYP2J2, CYP2U1, CYP2S1, CYP4F11, CYP3A7-CYP3A51P, HSD17B2, HSD17B8, UGT1A1, HSD17B7, HSD17B12, HSD17B11, HSD3B1, UGT2B28, SULT1A3, SULT1A1